KBase model GCF_001027285.1: One carbon pool by folate
Organism: Archangium gephyra
7 reactions and 9 genes.
The model file names no subsystems; reactions are grouped by the subsystem or pathway that their identifiers have in BiGG, VMH, KEGG or MetaCyc, so a group may be only a fragment of its pathway.

- NADP + 5-Methyltetrahydrofolate <=> NADPH + H+ + 5-10-Methylenetetrahydrofolate in the cytosol. 5-methyltetrahydrofolate:NADP+ oxidoreductase (EC 1.5.1.20), encoded by AA314_RS32360.
- NADP + 5-10-Methylenetetrahydrofolate <=> NADPH + 5-10-Methenyltetrahydrofolate in the cytosol. 5,10-methylenetetrahydrofolate:NADP+ oxidoreductase (EC 1.5.1.5), encoded by AA314_RS32390 and AA314_RS20215.
- H2O + 5-10-Methenyltetrahydrofolate <=> H+ + 10-Formyltetrahydrofolate in the cytosol. 5,10-Methenyltetrahydrofolate 5-hydrolase(decyclizing) (EC 3.5.4.9), encoded by AA314_RS32390 and AA314_RS20215.
- NAD + 5-Methyltetrahydrofolate <=> NADH + H+ + 5-10-Methylenetetrahydrofolate in the cytosol. 5-methyltetrahydrofolate:NAD+ oxidoreductase (EC 1.5.1.20), encoded by AA314_RS32360.
- ATP + 5-Formyltetrahydrofolate => ADP + Phosphate + 5-10-Methenyltetrahydrofolate in the cytosol. 5-Formyltetrahydrofolate cyclo-ligase (ADP-forming) (EC 6.3.3.2), encoded by AA314_RS32695.
- NADP + Tetrahydrofolate <=> NADPH + H+ + Dihydrofolate in the cytosol. 5,6,7,8-Tetrahydrofolate:NADP+ oxidoreductase (EC 1.5.1.3), encoded by AA314_RS26865 or (AA314_RS37470 and AA314_RS13585 and AA314_RS28440 and AA314_RS42035).
- NADP + Dihydrofolate <=> NADPH + H+ + Folate in the cytosol. Dihydrofolate:NADP+ oxidoreductase (EC 1.5.1.3), encoded by AA314_RS26865 or (AA314_RS37470 and AA314_RS13585 and AA314_RS28440 and AA314_RS42035).

Genes: AA314_RS32360, AA314_RS32390, AA314_RS20215, AA314_RS32695, AA314_RS26865, AA314_RS37470, AA314_RS13585, AA314_RS28440, AA314_RS42035